One subsystem of BdiazoModel (Matthews-Research-Group/Maize-Rhizobia-AMF_FBA), a genome-scale metabolic model of an organism or community that the file does not name: 10 reactions and 13 genes.

1. isocitrate hydro-lyase (cis-aconitate-forming), EC 4.2.1.3
   Isocitrate ⇌ H2O + cis-Aconitate  (cytoplasm)
   Genes: bll0466

2. citrate hydro-lyase (cis-aconitate-forming), EC 4.2.1.3
   Citrate ⇌ H2O + cis-Aconitate  (cytoplasm)
   Genes: bll0466

3. acetyl-CoA:oxaloacetate C-acetyltransferase (thioester-hydrolysing), EC 2.3.3.1
   H2O + Oxaloacetate + Acetyl-CoA → H+ + CoA + Citrate  (cytoplasm)
   Genes: bll0182 or bll6374 or blr0183 or blr4839

4. ATP:(R)-glycerate 3-phosphotransferase, EC 2.7.1.31
   ATP + (R)-Glycerate → H+ + 3-Phospho-D-glycerate + ADP  (cytoplasm)

5. hydroxypyruvate aldose-ketose-isomerase, EC 5.3.1.22
   Hydroxypyruvate ⇌ 2-Hydroxy-3-oxopropanoate  (cytoplasm)
   Genes: blr2929 or blr3167

6. (R)-Glycerate:NAD+ oxidoreductase, EC 1.1.1.60
   NAD+ + (R)-Glycerate ⇌ H+ + NADH + 2-Hydroxy-3-oxopropanoate  (cytoplasm)
   Genes: blr3168

7. isocitrate glyoxylate-lyase (succinate-forming), EC 4.1.3.1
   Isocitrate → Glyoxylate + Succinate  (cytoplasm)
   Genes: blr2455

8. glyoxylate carboxy-lyase (dimerizing; tartronate-semialdehyde-forming), EC 4.1.1.47
   H+ + 2 Glyoxylate → CO2 + 2-Hydroxy-3-oxopropanoate  (cytoplasm)
   Genes: blr3166

9. acetyl-CoA:glyoxylate C-acetyltransferase (thioester-hydrolysing, carboxymethyl-forming); L-Malate glyoxylate-lyase (CoA-acetylating), EC 2.3.3.9
   H2O + Acetyl-CoA + Glyoxylate ⇌ H+ + CoA + L-Malate  (cytoplasm)
   Genes: bll1474

10. D-Ribulose 1,5-bisphosphate oxygenase, EC 4.1.1.39
   O2 + D-Ribulose 1,5-bisphosphat → 2-Phosphoglycolate + 4 H+ + 3-Phospho-D-glycerate  (cytoplasm)
   Genes: blr2585 and blr2586

Subsystem: bja00630